Path2Models BMID000000140796: Carbon fixation in photosynthetic organisms
Organism: Synechococcus sp. (strain JA-3-3Ab)
23 reactions and 39 genes.
The model assigns no subsystems; reactions are grouped by the KEGG pathway of their KEGG reaction, so a group may be only a fragment of its pathway. Arrows are two-way because the pipeline did not curate directions.

- D-fructofuranose 1,6-bisphosphate(4-) ⇌ D-glyceraldehyde 3-phosphate + glycerone phosphate in the intracellular. D-fructose-1,6-bisphosphate D-glyceraldehyde-3-phosphate-lyase (glycerone-phosphate-forming) (EC 4.1.2.13), encoded by CYA_1500 or MetaCyc_GHFX_1492_MONOMER.
- H(+) + NADH(2-) + 3-phosphonato-D-glyceroyl phosphate(4-) ⇌ D-glyceraldehyde 3-phosphate + NAD(+) + phosphate in the intracellular. D-glyceraldehyde-3-phosphate:NAD+ oxidoreductase (phosphorylating) (EC 1.2.1.12, 1.2.1.13, 1.2.1.59), encoded by CYA_0020 or CYA_2179 or CYA_0325 or MetaCyc_GHFX_19_MONOMER.
- glycerone phosphate ⇌ D-glyceraldehyde 3-phosphate in the intracellular. D-glyceraldehyde-3-phosphate aldose-ketose-isomerase (EC 5.3.1.1), encoded by CYA_0398 or MetaCyc_GHFX_395_MONOMER.
- H(+) + 3-phosphonato-D-glyceroyl phosphate(4-) + NADPH ⇌ NADP(+) + D-glyceraldehyde 3-phosphate + phosphate in the intracellular. D-glyceraldehyde-3-phosphate:NADP+ oxidoreductase (phosphorylating) (EC 1.2.1.13, 1.2.1.59), encoded by CYA_0325 or CYA_0020 or CYA_2179 or MetaCyc_GHFX_321_MONOMER.
- sedoheptulose 7-phosphate(2-) + D-glyceraldehyde 3-phosphate ⇌ D-xylulose 5-phosphate(2-) + D-ribose 5-phosphate in the intracellular. Sedoheptulose-7-phosphate:D-glyceraldehyde-3-phosphate glycolaldehyde transferase (EC 2.2.1.1), encoded by CYA_2346 or MetaCyc_GHFX_2338_MONOMER.
- D-ribulose 5-phosphate(2-) ⇌ D-ribose 5-phosphate in the intracellular. D-ribose-5-phosphate aldose-ketose-isomerase (EC 5.3.1.20, 5.3.1.6), encoded by CYA_2325 or MetaCyc_GHFX_2316_MONOMER.
- D-xylulose 5-phosphate(2-) ⇌ D-ribulose 5-phosphate(2-) in the intracellular. D-Ribulose-5-phosphate 3-epimerase (EC 5.1.3.1), encoded by CYA_0084 or MetaCyc_GHFX_84_MONOMER.
- H(+) + D-ribulose 1,5-bisphosphate(4-) + ADP ⇌ D-ribulose 5-phosphate(2-) + ATP in the intracellular. ATP:D-ribulose-5-phosphate 1-phosphotransferase (EC 2.7.1.19), encoded by CYA_1258 or MetaCyc_GHFX_1252_MONOMER.
- D-xylulose 5-phosphate(2-) + D-erythrose 4-phosphate(2-) ⇌ D-glyceraldehyde 3-phosphate + beta-D-fructofuranose 6-phosphate(2-) in the intracellular. D-Fructose 6-phosphate:D-glyceraldehyde-3-phosphate glycolaldehyde transferase (EC 2.2.1.1), encoded by CYA_2346 or MetaCyc_GHFX_2338_MONOMER.
- H2O + acetyl phosphate(2-) + D-glyceraldehyde 3-phosphate ⇌ D-xylulose 5-phosphate(2-) + phosphate in the intracellular. D-Xylulose 5-phosphate D-glyceraldehyde-3-phosphate-lyase (adding phosphate; acetyl-phosphate-forming) (EC 4.1.2.22, 4.1.2.9), encoded by MetaCyc_GHFX_444_MONOMER or MetaCyc_GHFX_1973_MONOMER.
- H2O + D-fructofuranose 1,6-bisphosphate(4-) ⇌ beta-D-fructofuranose 6-phosphate(2-) + phosphate in the intracellular. D-Fructose-1,6-bisphosphate 1-phosphohydrolase (EC 3.1.3.11), encoded by CYA_0542 or CYA_1698 or MetaCyc_GHFX_538_MONOMER or MetaCyc_GHFX_1690_MONOMER.
- H2O + D-erythrose 4-phosphate(2-) + acetyl phosphate(2-) ⇌ beta-D-fructofuranose 6-phosphate(2-) + phosphate in the intracellular. D-fructose-6-phosphate D-erythrose-4-phosphate-lyase (adding phosphate; acetyl-phosphate-forming) (EC 4.1.2.22, 4.1.2.9), encoded by MetaCyc_GHFX_444_MONOMER.
- CO(2) + pyruvate + NADPH ⇌ NADP(+) + (S)-malate in the intracellular. (S)-Malate:NADP+ oxidoreductase(oxaloacetate-decarboxylating) (EC 1.1.1.38, 1.1.1.39, 1.1.1.40, 4.1.1.3), encoded by MetaCyc_GHFX_657_MONOMER.
- NAD(+) + (S)-malate ⇌ NADH(2-) + CO(2) + pyruvate in the intracellular. (S)-malate:NAD+ oxidoreductase (decarboxylating) (EC 1.1.1.38, 1.1.1.39, 1.1.1.40, 4.1.1.3), encoded by CYA_0662 or MetaCyc_GHFX_657_MONOMER.
- H(+) + oxaloacetate + phosphate ⇌ CO(2) + H2O + phosphoenolpyruvate in the intracellular. phosphate:oxaloacetate carboxy-lyase (adding phosphate;phosphoenolpyruvate-forming) (EC 4.1.1.31), encoded by CYA_0838.
- 2 H(+) + 2 3-phospho-D-glycerate ⇌ D-ribulose 1,5-bisphosphate(4-) + CO(2) + H2O in the intracellular. 3-phospho-D-glycerate carboxy-lyase (dimerizing; D-ribulose-1,5-bisphosphate-forming) (EC 4.1.1.39), encoded by CYA_1194 or CYA_1196 or MetaCyc_GHFX_424_MONOMER or MetaCyc_GHFX_1188_MONOMER or MetaCyc_GHFX_1190_MONOMER.
- CO(2) + ADP + phosphoenolpyruvate ⇌ ATP + oxaloacetate in the intracellular. ATP:oxaloacetate carboxy-lyase (transphosphorylating;phosphoenolpyruvate-forming) (EC 4.1.1.49), encoded by CYA_0838.
- oxaloacetate + L-glutamate ⇌ 2-oxoglutarate + L-aspartate(1-) in the intracellular. L-Aspartate:2-oxoglutarate aminotransferase (EC 2.6.1.1), encoded by CYA_0815 or MetaCyc_GHFX_585_MONOMER or MetaCyc_GHFX_809_MONOMER or MetaCyc_GHFX_1210_MONOMER.
- pyruvate + L-glutamate ⇌ 2-oxoglutarate + L-alanine zwitterion in the intracellular. L-Alanine:2-oxoglutarate aminotransferase (EC 2.6.1.2), encoded by CYA_1112 or CYA_0815.
- H(+) + NADH(2-) + oxaloacetate ⇌ NAD(+) + (S)-malate in the intracellular. (S)-malate:NAD+ oxidoreductase (EC 1.1.1.299, 1.1.1.37, 1.1.1.38), encoded by MetaCyc_GHFX_2662_MONOMER.
- D-erythrose 4-phosphate(2-) + glycerone phosphate ⇌ sedoheptulose 1,7-bisphosphate(4-) in the intracellular. Sedoheptulose 1,7-bisphosphate D-glyceraldehyde-3-phosphate-lyase (EC 4.1.2.-, 4.1.2.13), encoded by CYA_1500 or MetaCyc_GHFX_1492_MONOMER.
- sedoheptulose 7-phosphate(2-) + phosphate ⇌ sedoheptulose 1,7-bisphosphate(4-) + H2O in the intracellular. Sedoheptulose 1,7-bisphosphate 1-phosphohydrolase (EC 3.1.3.11, 3.1.3.37), encoded by CYA_0542 or MetaCyc_GHFX_538_MONOMER.
- 3-phosphonato-D-glyceroyl phosphate(4-) + ADP ⇌ 3-phospho-D-glycerate + ATP in the intracellular. ATP:3-phospho-D-glycerate 1-phosphotransferase (EC 2.7.2.3), encoded by CYA_0315 or MetaCyc_GHFX_312_MONOMER.